Smeli (uditakankananonononono/mega27-02-virtual-cell): Exchange and demand reactions
Organism: Sinorhizobium meliloti 1021
16 reactions.

Boundary reactions, extracellular space, both ways: Trans 4 Hydroxy L proline; Cellobiose; L-Fucose; D-Galactarate; D-Malate; D-Mannitol 1-phosphate; Propanoyl phosphate; D-tartrate.

Boundary reactions, cytosol, leaves the system: 2-Octaprenyl-6-hydroxyphenol; P-Cresol; 4-Hydroxy-benzyl alcohol; 5'-deoxyribose; Aminoacetaldehyde; S-Adenosyl-4-methylthio-2-oxobutanoate; Heme O C49H56FeN4O5; Siroheme.